Cardiolipin Biosynthesis CL(14:0/20:2(11Z,14Z)/20:4(5Z,8Z,11Z,14Z)/22:5(4Z,7Z,10Z,13Z,16Z)) (SMP0201799, PW203492)

Organism: Homo sapiens
Category: Metabolite Pathway / Metabolic

Summary
Cardiolipin (CL) is an important component of the inner mitochondrial membrane where it constitutes about 20% of the total lipid composition. It is essential for the optimal function of numerous enzymes that are involved in mitochondrial energy metabolism (Wikipedia). Cardiolipin biosynthesis occurs mainly in the mitochondria, but there also exists an alternative synthesis route for CDP-diacylglycerol that takes place in the endoplasmic reticulum. This second route may supplement this pathway. All membrane-localized enzymes are coloured dark green in the image. First, dihydroxyacetone phosphate (or glycerone phosphate) from glycolysis is used by the cytosolic enzyme glycerol-3-phosphate dehydrogenase [NAD(+)] to synthesize sn-glycerol 3-phosphate. Second, the mitochondrial outer membrane enzyme glycerol-3-phosphate acyltransferase esterifies an acyl-group to the sn-1 position of sn-glycerol 3-phosphate to form 1-acyl-sn-glycerol 3-phosphate (lysophosphatidic acid or LPA). Third, the enzyme 1-acyl-sn-glycerol-3-phosphate acyltransferase converts LPA into phosphatidic acid (PA or 1,2-diacyl-sn-glycerol 3-phosphate) by esterifying an acyl-group to the sn-2 position of the glycerol backbone. PA is then transferred to the inner mitochondrial membrane to continue cardiolipin synthesis. Fourth, magnesium-dependent phosphatidate cytidylyltransferase catalyzes the conversion of PA into CDP-diacylglycerol. Fifth, CDP-diacylglycerol--glycerol-3-phosphate 3-phosphatidyltransferase synthesizes phosphatidylglycerophosphate (PGP). Sixth, phosphatidylglycerophosphatase and protein-tyrosine phosphatase dephosphorylates PGP to form phosphatidylglycerol (PG). Last, cardiolipin synthase catalyzes the synthesis of cardiolipin by transferring a phosphatidyl group from a second CDP-diacylglycerol to PG. It requires a divalent metal cation cofactor.

Proteins
Glycerol-3-phosphate dehydrogenase [NAD(+)], cytoplasmic (GPD1, P21695); 1-Acyl-sn-glycerol-3-phosphate acyltransferase epsilon (AGPAT5, Q9NUQ2); Phosphatidate cytidylyltransferase 2 (CDS2, O95674); CDP-diacylglycerol--glycerol-3-phosphate 3-phosphatidyltransferase, mitochondrial (PGS1, Q32NB8); Phosphatidylglycerophosphatase and protein-tyrosine phosphatase 1 (PTPMT1, Q8WUK0); Cardiolipin synthase (CRLS1, Q9UJA2); Glycerol-3-phosphate acyltransferase

Genes in the diagram
GPAM

Metabolites
CDP-DG(20:4(5Z,8Z,11Z,14Z)/22:5(4Z,7Z,10Z,13Z,16Z)); Coenzyme A; Cytidine monophosphate; Cytidine triphosphate; Dihydroxyacetone phosphate; Eicosadienoyl-CoA; Glycerol 3-phosphate; Hydrogen Ion; LysoPA(14:0/0:0); NAD; NADH; PA(14:0/20:2(11Z,14Z)); PG(16:0/16:0); Phosphate; Pyrophosphate; Tetradecanoyl-CoA ; Water

Reactions among these elements
1. Dihydroxyacetone phosphate + NADH => Glycerol 3-phosphate + NAD; catalysed by Glycerol-3-phosphate dehydrogenase [NAD(+)], cytoplasmic (GPD1)
2. Tetradecanoyl-CoA  + Glycerol 3-phosphate => Coenzyme A + LysoPA(14:0/0:0); catalysed by Glycerol-3-phosphate acyltransferase (GPAM), glycerol-3-phosphate acyltransferase
3. LysoPA(14:0/0:0) + Eicosadienoyl-CoA => Coenzyme A + PA(14:0/20:2(11Z,14Z)); catalysed by 1-Acyl-sn-glycerol-3-phosphate acyltransferase epsilon

References
PMID 16678169, PMID 21173190, PMID 22409430, PMID 16460752, PMID 24549054, PMID 7772607, PMID 14702039, PMID 17974005